Flagellar assembly - Mucilaginibacter sp. 21P
KEGG pathway mug02040
Organism: Mucilaginibacter sp. 21P (Prokaryotes > Bacteria > Bacteroidota > Mucilaginibacter)
Genes are placed on KEGG's reference pathway by orthology. The organism may not use every step.
Only part of this genome's gene assignments is listed here.
Class: Cellular Processes > Cell motility

[Genes]
- rpoN (INP83_18025): RNA polymerase sigma-54 factor [K03092]
